Pathway: Quorum sensing - Escherichia coli UM146
KEGG pathway elu02024
Organism: Escherichia coli UM146 (Prokaryotes > Bacteria > Enterobacteria > Escherichia)
Derived from the reference map by orthology, which does not show that the pathway is active here.
Class: Cellular Processes > Cellular community - prokaryotes

Interactions and regulation (reference wiring, genes placed by orthology):
- Key: -> activation, -| inhibition, => induced expression, =| repressed expression, --- binding, -+- dissociation, ..> indirect effect, -/- lost interaction, ... state change.
- UM146_01215 [qseC] -> UM146_01220 [qseB]; UM146_14100 [kdpE]; UM146_03950 [glrR] (phosphorylation)
- UM146_01220 [qseB] => UM146_07690 [flhD]; UM146_07695 [flhC]
- UM146_03940 [glrK] -> UM146_03950 [glrR] (phosphorylation)
- UM146_03140 [luxS] is linked to R-THMF (relation type not given)
- UM146_07600 [sdiA] => UM146_17740 [gadB]/UM146_09595 [gadB]; UM146_09600 [gadC]
- UM146_16860 [crp] => UM146_20345 [zur]

Genes:
- UM146_03140: S-ribosylhomocysteinase [K07173; EC 4.4.1.21]
- hfq (UM146_21095): RNA-binding protein Hfq [K03666]
- UM146_10460: anthranilate synthase component I [K01657; EC 4.1.3.27]
- UM146_03705: phospho-2-dehydro-3-deoxyheptonate aldolase [K01626; EC 2.5.1.54]
- UM146_13885: phospho-2-dehydro-3-deoxyheptonate aldolase [K01626; EC 2.5.1.54]
- UM146_08630: phospho-2-dehydro-3-deoxyheptonate aldolase [K01626; EC 2.5.1.54]
- UM146_01215: sensor protein QseC [K07645; EC 2.7.13.3]
- UM146_01220: DNA-binding transcriptional regulator QseB [K07666]
- UM146_03940: putative sensory kinase in two-component system [K07711; EC 2.7.13.3]
- UM146_03950: putative DNA-binding response regulator in two-component system [K07715]
- UM146_07690: transcriptional activator FlhD [K02403]
- UM146_07695: transcriptional activator FlhC [K02402]
- UM146_14100: DNA-binding transcriptional activator KdpE [K07667]
- UM146_07600: DNA-binding transcriptional activator SdiA [K07782]
- UM146_17740: glutamate decarboxylase A, PLP-dependent [K01580; EC 4.1.1.15]
- UM146_09595: glutamate decarboxylase B, PLP-dependent [K01580; EC 4.1.1.15]
- UM146_09600: glutamate:gamma-aminobutyric acid antiporter [K20265]
- UM146_09825: putative spermidine/putrescine transporter subunit; periplasmic-binding component of ABC superfamily protein [K02055]
- UM146_09810: inner membrane ABC transporter permease protein ydcV [K02053]
- UM146_09815: putative spermidine/putrescine transporter subunit; permease of ABC superfamily transporter [K02054]
- UM146_09820: ABC transporter ATP-binding protein [K02052]
- leucine transporter subunit (UM146_17380): periplasmic-binding component of ABC superfamily protein [K01999]
- UM146_17395: High-affinity amino acid transport protein, periplasmic binding protein [K01999]
- UM146_17375: branched-chain amino acid transporter permease subunit LivH [K01997]
- livM (UM146_17370): leucine/isoleucine/valine transporter permease subunit [K01998]
- livG (UM146_17365): leucine/isoleucine/valine transporter ATP-binding subunit [K01995]
- livF (UM146_17360): leucine/isoleucine/valine transporter ATP-binding subunit [K01996]
- UM146_07430: Colanic acid capsular biosynthesis activation protein A [K07781]
- UM146_10335: RNase II stability modulator [K14051; EC 3.1.4.52]
- UM146_08145: long-chain-fatty-acid--CoA ligase [K01897; EC 6.2.1.3]
- UM146_16860: cAMP-regulatory protein [K10914]
- UM146_20345: zinc uptake transcriptional repressor [K09823]
- ribA (UM146_10385): GTP cyclohydrolase II [K01497; EC 3.5.4.25]
- ribD (UM146_15290): bifunctional diaminohydroxyphosphoribosylaminopyrimidine deaminase/5-amino-6-(5-phosphoribosylamino)uracil reductase [K11752; EC 3.5.4.26, 1.1.1.193]
- UM146_09790: inner membrane protein YdcZ [K09936]
- UM146_06955: hypothetical protein [K09936]
- UM146_10300: outer membrane efflux lipoprotein [K18139]
- UM146_10125: periplasmic murein peptide-binding protein precursor [K15580]
- UM146_10855: Periplasmic oligopeptide-binding protein [K15580]
- oppB (UM146_10850): oligopeptide transporter permease [K15581]
- UM146_10845: oligopeptide transport system permease protein oppC [K15582]
- oppD (UM146_10840): oligopeptide transporter ATP-binding component [K15583]
- oligopeptide transporter subunit (UM146_10835): ATP-binding component of ABC superfamily protein [K10823]
- UM146_01240: putative binding protein [K02035]
- UM146_20610: putative ABC-type dipeptide transport system, periplasmic component [K02035]
- UM146_20605: putative dipeptide/nickel transporter, Inner membrane permease subunit precursor (yddR) [K02033]
- UM146_20600: putative dipeptide/nickel transporter, Inner membrane permease subunit (yddQ) [K02034]
- UM146_20595: putative ABC transporter transporter, ATP-binding protein [K02031]
- UM146_20590: putative ABC transporter ATP-binding protein (yddO) [K02032]
- UM146_18720: putative inner membrane protein translocase component YidC [K03217]
- secE (UM146_16760): preprotein translocase subunit SecE [K03073]
- secG (UM146_00505): preprotein translocase subunit SecG [K03075]
- secY (UM146_16410): preprotein translocase subunit SecY [K03076]
- yajC (UM146_15325): preprotein translocase subunit YajC [K03210]
- UM146_17445: cell division protein FtsY [K03110]
- UM146_18210: preprotein translocase subunit SecB [K03071]
- UM146_03660: signal recognition particle protein [K03106; EC 3.6.5.4]
